SRR9220113.asm1 (Gibbons-Lab/2021_microbiome_course_data): Transport, extracellular
Organism: an organism or community that the file does not name
64 reactions and 77 genes.
The model file names no subsystems; reactions are grouped by the subsystem or pathway that their identifiers have in BiGG, VMH, KEGG or MetaCyc, so a group may be only a fragment of its pathway.

reaction | equation | compartment | EC | gene rule | PMID
4 aminobutyrate reversible transport in via proton symport | 4-Aminobutanoate [extracellular space] + H+ [extracellular space] → 4-Aminobutanoate [cytosol] + H+ [cytosol] | several | - | k141_81_6 | -
Acetaldehyde reversible transport | Acetaldehyde [extracellular space] ⇌ Acetaldehyde [cytosol] | several | - | none (spontaneous) | -
N-acetyl-D-mannosamine transport via PTS | N-Acetyl-D-mannosamine [extracellular space] + Phosphoenolpyruvate [cytosol] → N-Acetyl-D-mannosamine 6-phosphate [cytosol] + Pyruvate [cytosol] | several | - | k141_294_76 or k141_320_14 | -
Acetate transporter | Acetate [extracellular space] → Acetate [cytosol] | several | - | k141_344_104 | -
2 oxoglutarate reversible transport via symport | 2-Oxoglutarate [extracellular space] + H+ [extracellular space] → 2-Oxoglutarate [cytosol] + H+ [cytosol] | several | - | k141_322_68 or k141_37_10 | -
L alanine reversible transport via proton symport | L-Alanine [extracellular space] + H+ [extracellular space] → L-Alanine [cytosol] + H+ [cytosol] | several | - | k141_187_3 or k141_251_24 or k141_28_12 | -
Alanine-Sodium symporter | L-Alanine [extracellular space] + Sodium [extracellular space] → L-Alanine [cytosol] + Sodium [cytosol] | several | - | k141_187_3 or k141_284_31 or k141_28_12 | -
L arganine reversible transport via proton symport | L-Arginine [extracellular space] + H+ [extracellular space] → L-Arginine [cytosol] + H+ [cytosol] | several | - | k141_170_7 or k141_251_24 or k141_284_31 | -
ARGtiDF | L-Arginine [extracellular space] ⇌ L-Arginine [cytosol] | several | - | k141_284_31 | -
Benzoate transport (diffusion) | Benzoate [extracellular space] ⇌ Benzoate [cytosol] | several | - | none (spontaneous) | -
Choline transport via proton symport | Choline [extracellular space] + H+ [extracellular space] → Choline [cytosol] + H+ [cytosol] | several | - | k141_239_2 or k141_37_108 | -
CO2 transporter via diffusion | CO2 [extracellular space] ⇌ CO2 [cytosol] | several | - | k141_325_26 (can also be spontaneous) | -
L cysteine reversible transport via proton symport | L-Cysteine [extracellular space] + H+ [extracellular space] → L-Cysteine [cytosol] + H+ [cytosol] | several | - | k141_37_37 | -
Cytidine transport in via sodium symport | Cytidine [extracellular space] + Sodium [extracellular space] → Cytidine [cytosol] + Sodium [cytosol] | several | - | k141_167_18 or k141_247_26 | -
Deoxyadenosine transport in via proton symport | Deoxyadenosine [extracellular space] + H+ [extracellular space] → Deoxyadenosine [cytosol] + H+ [cytosol] | several | - | k141_167_18 or k141_247_26 | -
Deoxycytidine transport in via proton symport | Deoxycytidine [extracellular space] + H+ [extracellular space] → Deoxycytidine [cytosol] + H+ [cytosol] | several | - | k141_167_18 or k141_247_26 or k141_251_29 | -
Deoxyguanosine transport in via proton symport | Deoxyguanosine [extracellular space] + H+ [extracellular space] → Deoxyguanosine [cytosol] + H+ [cytosol] | several | - | k141_167_18 | -
Deoxyinosine transport in via proton symport | Deoxyinosine [extracellular space] + H+ [extracellular space] → Deoxyinosine [cytosol] + H+ [cytosol] | several | - | k141_167_18 | -
Deoxyribose transport via ABC system | ATP [cytosol] + Deoxyribose [extracellular space] + H2O [cytosol] → ADP [cytosol] + Deoxyribose [cytosol] + H+ [cytosol] + Phosphate [cytosol] | several | - | k141_82_2 and k141_82_3 and k141_82_4 and k141_82_5 | -
Deoxyuridine transport in via proton symport | Deoxyuridine [extracellular space] + H+ [extracellular space] → Deoxyuridine [cytosol] + H+ [cytosol] | several | - | k141_167_18 or k141_247_26 | -
D lactate transport via proton symport | H+ [extracellular space] + D-Lactate [extracellular space] → H+ [cytosol] + D-Lactate [cytosol] | several | - | k141_179_8 | -
Ethanolamine transport via diffusion  extracellular | Ethanolamine [extracellular space] ⇌ Ethanolamine [cytosol] | several | - | k141_320_40 | -
Iron  II  transport | Fe2+ [extracellular space] → Fe2+ [cytosol] | several | - | k141_100_50 or k141_146_12 or k141_6_16 or k141_91_68 | -
Formate transport via diffusion | Formate [cytosol] → Formate [extracellular space] | several | - | k141_59_5 | -
Fructose transport via PEP:Pyr PTS (f6p generating) | D-Fructose [extracellular space] + Phosphoenolpyruvate [cytosol] → D-Fructose 6-phosphate [cytosol] + Pyruvate [cytosol] | several | - | k141_247_23 or (k141_250_36 and k141_37_126) or (k141_6_54 and k141_6_55) or (k141_247_23 and k141_250_38 and k141_29_37) or (k141_29_37 and k141_29_38 and k141_29_39) or (k141_250_35 and k141_29_38 and k141_29_39 and k141_46_2) or (k141_250_36 and k141_37_124 and k141_37_126 and k141_46_3) | -
Fumarate transport via proton symport (2 H) | Fumarate [extracellular space] + 2 H+ [extracellular space] → Fumarate [cytosol] + 2 H+ [cytosol] | several | - | k141_340_8 | -
D-glucose transport in via proton symport | D-Glucose [extracellular space] + H+ [extracellular space] → D-Glucose [cytosol] + H+ [cytosol] | several | - | k141_186_19 or k141_304_75 | -
L glutamine reversible transport via proton symport | L-Glutamine [extracellular space] + H+ [extracellular space] → L-Glutamine [cytosol] + H+ [cytosol] | several | - | k141_251_24 | -
Glyceraldehyde facilitated diffusion | D-Glyceraldehyde [extracellular space] ⇌ D-Glyceraldehyde [cytosol] | several | - | k141_325_26 or k141_6_29 | -
Glycolate transport via proton symport, reversible | Glycolate [extracellular space] + H+ [extracellular space] → Glycolate [cytosol] + H+ [cytosol] | several | - | k141_179_8 or k141_290_60 | -
Glycerol transport via channel | Glycerol [cytosol] ⇌ Glycerol [extracellular space] | several | - | k141_325_26 or k141_6_29 | -
Glycine reversible transport via proton symport | Glycine [extracellular space] + H+ [extracellular space] → Glycine [cytosol] + H+ [cytosol] | several | - | k141_100_31 or k141_187_3 or k141_251_24 or k141_28_12 | -
Glycine transport via sodium symport | Glycine [extracellular space] + Sodium [extracellular space] → Glycine [cytosol] + Sodium [cytosol] | several | - | k141_187_3 | -
Guanine transport | Guanine [extracellular space] ⇌ Guanine [cytosol] | several | - | k141_288_7 | -
Guanine reversible transport via proton symport | Guanine [extracellular space] + H+ [extracellular space] → Guanine [cytosol] + H+ [cytosol] | several | - | k141_249_33 | -
H2O transport via diffusion | H2O [extracellular space] ⇌ H2O [cytosol] | several | - | k141_186_19 or k141_325_26 or k141_6_29 (can also be spontaneous) | -
Hypoxanthine reversible transport via proton symport | H+ [extracellular space] + Hypoxanthine [extracellular space] → H+ [cytosol] + Hypoxanthine [cytosol] | several | - | k141_249_33 | -
L lysine reversible transport via proton symport | H+ [extracellular space] + L-Lysine [extracellular space] → H+ [cytosol] + L-Lysine [cytosol] | several | - | k141_251_24 | -
LYStiDF | L-Lysine [extracellular space] ⇌ L-Lysine [cytosol] | several | - | k141_251_24 or k141_284_31 | -
L lactate reversible transport via proton symport | H+ [extracellular space] + L-Lactate [extracellular space] → H+ [cytosol] + L-Lactate [cytosol] | several | - | k141_128_19 or k141_179_8 or k141_290_60 | -
Maltotetraose transport via ABC system | ATP [cytosol] + H2O [cytosol] + Maltotetraose [extracellular space] → ADP [cytosol] + H+ [cytosol] + Maltotetraose [cytosol] + Phosphate [cytosol] | several | 3.6.3 | k141_302_10 and k141_302_8 and k141_302_9 | -
Maltose transport in via proton symport | H+ [extracellular space] + Maltose [extracellular space] → H+ [cytosol] + Maltose [cytosol] | several | - | k141_344_66 | -
Malate transport via proton symport (2 H) | 2 H+ [extracellular space] + L-Malate [extracellular space] → 2 H+ [cytosol] + L-Malate [cytosol] | several | - | k141_340_8 | -
D mannose transport in via proton symport | H+ [extracellular space] + D-Mannose [extracellular space] → H+ [cytosol] + D-Mannose [cytosol] | several | - | k141_29_30 or k141_344_66 | -
Sodium transport (uniport) | Sodium [extracellular space] → Sodium [cytosol] | several | - | k141_186_19 or k141_54_138 | -
Sodium proton antiporter  HNA is 11 | H+ [extracellular space] + Sodium [cytosol] → H+ [cytosol] + Sodium [extracellular space] | several | - | k141_144_118 or k141_144_90 or k141_288_2 or k141_344_95 or k141_54_138 | -
Ammonia reversible transport | Ammonium [extracellular space] ⇌ Ammonium [cytosol] | several | - | k141_308_10 or k141_6_29 | -
Nmntp | H+ [extracellular space] + NMN [extracellular space] → H+ [cytosol] + NMN [cytosol] | several | - | k141_127_131 | -
Phosphate reversible transport via symport | H+ [extracellular space] + Phosphate [extracellular space] → H+ [cytosol] + Phosphate [cytosol] | several | - | k141_133_2 or k141_81_119 | -
Pantothenate reversible transport via proton symport | H+ [extracellular space] + (R)-Pantothenate [extracellular space] → H+ [cytosol] + (R)-Pantothenate [cytosol] | several | - | k141_54_137 | -
L proline reversible transport via proton symport | H+ [extracellular space] + L-Proline [extracellular space] → H+ [cytosol] + L-Proline [cytosol] | several | - | k141_158_9 or k141_269_21 or k141_286_14 or k141_287_118 or k141_322_68 or k141_54_90 | -
Na+/Proline-L symporter | Sodium [extracellular space] + L-Proline [extracellular space] → Sodium [cytosol] + L-Proline [cytosol] | several | - | k141_287_118 | -
Pyruvate transport in via proton symport | H+ [extracellular space] + Pyruvate [extracellular space] → H+ [cytosol] + Pyruvate [cytosol] | several | - | k141_269_21 | -
Spermidine transport in via proton antiport | H+ [extracellular space] + Spermidine [cytosol] → H+ [cytosol] + Spermidine [extracellular space] | several | - | k141_301_40 | -
Succinate transport via proton symport | H+ [extracellular space] + Succinate [extracellular space] → H+ [cytosol] + Succinate [cytosol] | several | - | k141_340_8 or k141_37_10 or k141_54_63 | -
Thymidine transport in via sodium symport | Sodium [extracellular space] + Thymidine [extracellular space] → Sodium [cytosol] + Thymidine [cytosol] | several | - | k141_167_18 or k141_247_26 | -
Thymine reversible transport via facilated diffusion | Thymine [extracellular space] ⇌ Thymine [cytosol] | several | - | k141_288_7 | -
Uracil transport via facilated diffusion | Uracil [extracellular space] ⇌ Uracil [cytosol] | several | - | k141_143_40 or k141_288_7 | -
Urea transport via facilitate diffusion | Urea [extracellular space] ⇌ Urea [cytosol] | several | - | k141_186_19 or k141_325_26 or k141_6_29 | -
Uridine transport in via proton symport | H+ [extracellular space] + Uridine [extracellular space] → H+ [cytosol] + Uridine [cytosol] | several | - | k141_167_18 or k141_247_26 or k141_251_29 | -
D xylose reversible transport | D-Xylose [extracellular space] ⇌ D-Xylose [cytosol] | several | - | k141_174_2 or (k141_37_124 and k141_37_126 and k141_46_4) | -
Ornithine transport via diffusion | Ornithine [extracellular space] ⇌ Ornithine [cytosol] | several | - | k141_284_31 | -
Putrescine/ornithine antiporter | Ornithine [cytosol] + Putrescine [extracellular space] ⇌ Ornithine [extracellular space] + Putrescine [cytosol] | several | - | k141_338_17 | -
Orntithine reversible transport in via proton symport | H+ [extracellular space] + Ornithine [extracellular space] → H+ [cytosol] + Ornithine [cytosol] | several | - | k141_251_24 | -